AGORA2 Escherichia coli KTE36: Reactions with no subsystem
Organism: Escherichia coli KTE36
39 reactions and 18 genes.

reaction | equation | compartment | EC | gene rule | PMID
ATPS4pp: ATP synthase (four protons for one ATP), periplasmatic | ADP [cytosol] + 4 H+ [periplasm] + phosphate [cytosol] → ATP [cytosol] + H2O [cytosol] + 3 H+ [cytosol] | several | - | - | -
CYTBDpp: cytochrome oxidase bd (ubiquinol-8: 2 protons), periplasmatic | 2 H+ [cytosol] + 0.5 O2 [cytosol] + Ubiquinol-8 [cytosol] → H2O [cytosol] + 2 H+ [periplasm] + Ubiquinone-8 [cytosol] | several | - | - | -
FDH2pp: formate dehydrogenase (quinone-8: 2 protons), periplasmatic | Formate [cytosol] + 3 H+ [cytosol] + Ubiquinone-8 [cytosol] → CO2 [cytosol] + 2 H+ [periplasm] + Ubiquinol-8 [cytosol] | several | - | - | -
FDMO: FMNH2-dependent monooxygenase | Reduced FMN + Isethionic acid + O2 → FMN + glycolaldehyde + H2O + H+ + Sulfite | cytosol | 1.14.14.5 | WP_000055979.1 or WG3_RS11720 | -
FDMO2: FMNH2-dependent monooxygenase (methanesulfonate) | Reduced FMN + methanesulfonate + O2 → formaldehyde + FMN + H2O + H+ + Sulfite | cytosol | 1.14.14.34, 1.14.14.5, 1.14.14. | WP_000055979.1 or WG3_RS11720 | -
FDMO3: FMNH2-dependent monooxygenase (ethanesulfonate) | ethanesulfonate + Reduced FMN + O2 → Acetaldehyde + FMN + H2O + H+ + Sulfite | cytosol | - | WG3_RS11720 or WP_000055979.1 | -
FDMO4: FMNH2-dependent monooxygenase (butanesulfonate) | butanesulfonate + Reduced FMN + O2 → Butanal + FMN + H2O + H+ + Sulfite | cytosol | 1.14.14.5 | WG3_RS11720 or WP_000055979.1 | -
FDMO5: FMN-dependent monooxygenase (hexanesulfonate) | Reduced FMN + hexanesulfonate + O2 → FMN + H2O + H+ + hexanal + Sulfite | cytosol | - | WG3_RS11720 or WP_000055979.1 | -
FDMO6: FMNH2-dependent monooxygenase (sulfoacetate) | Reduced FMN + O2 + sulfoacetate → FMN + glyoxylate + H2O + H+ + Sulfite | cytosol | - | WG3_RS11720 or WP_000055979.1 | -
FE2DH: Fe2 NAD oxidoreductase | 2 Fe2+ + H+ + NAD+ ⇌ 2 Fe3+ + NADH | cytosol | - | WG3_RS13885 | -
bio1 | 0.0030965 10-Formyltetrahydrofolate + 0.0030965 2-Demethylmenaquinone 8 + 0.0030965 5-Methyltetrahydrofolate + 0.0030965 acyl carrier protein + 0.025011 Peptidoglycan polymer (n subunits) + 0.0030965 Adenosylcobalamin + 0.42793 L-alanine + 0.0030965 S-Adenosyl-L-methionine + 0.2467 L-arginine + 0.20083 L-asparagine + 0.20083 L-aspartate + 40.1102 ATP + 0.0030965 calcium(2+) + 0.0030965 Chloride + 0.010648 cardiolipin (tetraoctadecanoyl, n-C18:0) + 0.010648 cardiolipin (14-methyl-hexadecanoyl, anteiso-C17) + 0.010648 cardiolipin (15-methyl-hexadecanoyl, iso-C17) + 0.0030965 CoA + 0.0030965 Co2+ + 0.025011 core oligosaccharide lipid A + 0.084104 CTP + 0.0030965 Cu2+ + 0.076147 L-cysteine + 0.015668 dATP + 0.016373 dCTP + 0.016373 dGTP + DNA replication + 0.02504 dTDP-L-rhamnose + 0.015668 dTTP + 0.0030965 FAD + 0.0030965 Fe2+ + 0.0030965 Fe3+ + 0.21909 L-glutamine + 0.21909 L-glutamate + 0.50987 Glycine + 0.0030965 Reduced glutathione + 0.13541 GTP + 35.5403 H2O + 0.079264 L-histidine + 0.2418 L-isoleucine + 0.0030965 potassium + 0.02504 KDO(2)-lipid IV(A) with laurate + 0.37539 L-leucine + 0.28544 L-lysine + 0.1278 L-methionine + 0.0030965 magnesium + 0.0030965 Mn2+ + 0.0030965 Menaquinone 8 + 0.0030965 NAD+ + 0.0030965 NADP+ + 0.010648 phosphatidylethanolamine (dioctadecanoyl, n-C18:0) + 0.010648 Phosphatidylethanolamine (14-methyl-hexadecanoyl, anteiso-C17) + 0.010648 Phosphatidylethanolamine (15-methyl-hexadecanoyl, iso-C17) + 0.010648 Phosphatidylglycerol (dioctadecanoyl, n-C18:0) + 0.010648 Phosphatidylglycerol (14-methyl-hexadecanoyl, anteiso-C17) + 0.010648 Phosphatidylglycerol (15-methyl-hexadecanoyl, iso-C17) + 0.15452 L-phenylalanine + 0.0030965 Protoheme + 0.18435 L-proline + Protein biosynthesis + 0.0030965 Putrescine + 0.0030965 Pyridoxal 5-phosphate + 0.0030965 Ubiquinone-8 + 0.0030965 Riboflavin + RNA transcription + 0.17946 L-serine + 0.0030965 Siroheme + 0.0030965 sulfate + 0.0030965 Spermidine + 0.0030965 5,6,7,8-Tetrahydrofolate + 0.0030965 Thiamine diphosphate + 0.21107 L-threonine + 0.047202 L-tryptophan + 0.12068 L-tyrosine + 0.025011 Undecaprenyl diphosphate + 0.090832 UTP + 0.35223 L-valine + 0.0030965 Zinc → 0.025011 Peptidoglycan polymer (n-1 subunits) + 40 ADP + 0.0030965 apoprotein + Produced biomass + 0.0030965 Cobinamide + 0.0030965 5,6-Dimethylbenzimidazole + 40 H+ + 39.9969 phosphate + 0.4846 Diphosphate | cytosol | - | - | -
FLVRx: flavin reductase (NAD) | H+ + NADH + Riboflavin → NAD+ + Reduced riboflavin | cytosol | 1.5.1.36, 1.5.1.41 | WG3_RS15215 | -
FRDO: frdo | Reduced ferredoxin + NADP+ → Oxidized ferredoxin + H+ + NADPH | cytosol | 1.18.1.2 | WP_001571535.1 or WP_000796327.1 or WG3_RS18360 | -
HYD4: hydrogen:ferredoxin oxidoreductase | Reduced ferredoxin → Oxidized ferredoxin + Hydrogen | cytosol | 1.12.7.2 | - | -
HYD1pp: hydrogenase (ubiquinone-8: 2 protons), periplasmatic | Hydrogen [cytosol] + 2 H+ [cytosol] + Ubiquinone-8 [cytosol] → 2 H+ [periplasm] + Ubiquinol-8 [cytosol] | several | - | - | -
HYD2pp: Hydrogenase (menaquinone8: 2 protons), periplasmatic | Hydrogen [cytosol] + 2 H+ [cytosol] + Menaquinone 8 [cytosol] → 2 H+ [periplasm] + Menaquinol 8 [cytosol] | several | - | - | -
CYOmqpp: Cytochrome oxidase, proton pump (Menaquinol), periplasmatic | 4 H+ [cytosol] + Menaquinol 8 [cytosol] + 0.5 O2 [cytosol] → H2O [cytosol] + 4 H+ [periplasm] + Menaquinone 8 [cytosol] | several | - | - | -
NADH10: NADH dehydrogenase (menaquinone-8 & 0 protons) | H+ + Menaquinone 8 + NADH → Menaquinol 8 + NAD+ | cytosol | 1.6.5.3 | WG3_RS10945 or WP_000211045.1 | -
CYTBD2pp: cytochrome oxidase bd (menaquinol-8: 2 protons), periplasmatic | 2 H+ [cytosol] + Menaquinol 8 [cytosol] + 0.5 O2 [cytosol] → H2O [cytosol] + 2 H+ [periplasm] + Menaquinone 8 [cytosol] | several | - | - | -
DMSOR1: Dimethyl sulfoxide reductase (Menaquinol 8) | Dimethyl sulfoxide + Menaquinol 8 → Dimethyl sulfide + H2O + Menaquinone 8 | cytosol | 1.8.5.3 | WG3_RS11935 and WG3_RS11925 and WG3_RS11930 | -
DMSORmqpp: Dimethyl sulfoxide reductase (Menaquinol), periplasmatic | Dimethyl sulfoxide [periplasm] + Menaquinol 8 [cytosol] → Dimethyl sulfide [periplasm] + H2O [periplasm] + Menaquinone 8 [cytosol] | several | - | - | -
NO2rPmqpp: Ammonia-forming cytochrome c nitrite reductase, periplasmic (Menaquinol), periplasmatic | 2 H+ [periplasm] + 3 Menaquinol 8 [cytosol] + Nitrite [periplasm] → 2 H2O [periplasm] + 3 Menaquinone 8 [cytosol] + Ammonium [periplasm] | several | - | - | -
NO3R2pp: Nitrate reductase (Menaquinol-8), periplasmatic | 2 H+ [cytosol] + Menaquinol 8 [cytosol] + Nitrate [cytosol] → H2O [cytosol] + 2 H+ [periplasm] + Menaquinone 8 [cytosol] + Nitrite [cytosol] | several | - | - | -
NTRIR5: Cytochrome c nitrite reductase | 6 Ferricytochrome c + 2 H2O + Ammonium ⇌ 6 Ferrocytochrome C + 8 H+ + Nitrite | cytosol | 1.7.2.2 | WG3_RS17495 | -
NO3rPmqpp: Respiratory nitrate reductase, periplasmic (Menaquinol), periplasmatic | Menaquinol 8 [cytosol] + Nitrate [periplasm] → H2O [periplasm] + Menaquinone 8 [cytosol] + Nitrite [periplasm] | several | - | - | -
NO2rPuqpp: Ammonia-forming cytochrome c nitrite reductase, periplasmic (Ubiquinol), periplasmatic | 2 H+ [periplasm] + Nitrite [periplasm] + 3 Ubiquinol-8 [cytosol] → 2 H2O [periplasm] + Ammonium [periplasm] + 3 Ubiquinone-8 [cytosol] | several | - | - | -
TMAOR1: Trimethylamine N-oxide reductase (menaquinol 8) | H+ + Menaquinol 8 + Trimethylamine N-oxide → H2O + Menaquinone 8 + trimethylamine | cytosol | 1.6.6.9 | WG3_RS11935 and WG3_RS11925 and WG3_RS11930 | -
TMAOR1epp: Trimethylamine N-oxide reductase menaquinol 8 (extracellular) irreversible, periplasmatic | H+ [periplasm] + Menaquinol 8 [cytosol] + Trimethylamine N-oxide [periplasm] → H2O [periplasm] + Menaquinone 8 [cytosol] + trimethylamine [periplasm] | several | - | - | -
TMAOR2epp: Trimethylamine N-oxide reductase demethylmenaquinol 8 (extracellular), periplasmatic | 2-Demethylmenaquinol 8 [cytosol] + H+ [periplasm] + Trimethylamine N-oxide [periplasm] ⇌ 2-Demethylmenaquinone 8 [cytosol] + H2O [periplasm] + trimethylamine [periplasm] | several | - | - | -
HYD3: Hydrogenase (Demethylmenaquinone-8: 2 protons) | 2-Demethylmenaquinone 8 + Hydrogen → 2-Demethylmenaquinol 8 | cytosol | 1.12.99.6 | (WG3_RS11535 or WG3_RS01375) and (WG3_RS01360 or WG3_RS11540) | -
DMSOR2: Dimethyl sulfoxide reductase (Demethylmenaquinol 8) | 2-Demethylmenaquinol 8 + Dimethyl sulfoxide → 2-Demethylmenaquinone 8 + Dimethyl sulfide + H2O | cytosol | 1.8.5.3 | WG3_RS11935 and WG3_RS11925 and WG3_RS11930 | -
NADH9: NADH dehydrogenase (demethylmenaquinone-8 & 0 protons) | 2-Demethylmenaquinone 8 + H+ + NADH → 2-Demethylmenaquinol 8 + NAD+ | cytosol | 1.6.5.3 | WG3_RS10945 or WP_000211045.1 | -
DMSORdmqpp: Dimethyl sulfoxide reductase (2-demethylmenaquinone), periplasmatic | 2-Demethylmenaquinol 8 [cytosol] + Dimethyl sulfoxide [periplasm] → 2-Demethylmenaquinone 8 [cytosol] + Dimethyl sulfide [periplasm] + H2O [periplasm] | several | - | - | -
TMAOR2: Trimethylamine N-oxide reductase (demethylmenaquinol 8) | 2-Demethylmenaquinol 8 + H+ + Trimethylamine N-oxide → 2-Demethylmenaquinone 8 + H2O + trimethylamine | cytosol | 1.6.6.9 | WG3_RS11925 and WG3_RS11930 and WG3_RS11935 | -
NADH5: NADH dehydrogenase (ubiquinone-8 ) | H+ + NADH + Ubiquinone-8 → NAD+ + Ubiquinol-8 | cytosol | 1.6.5.3 | WP_000211045.1 or WG3_RS10945 | -
NADH6pp: NADH dehydrogenase (ubiquinone-8 & 3.5 protons), periplasmatic | 4.5 H+ [cytosol] + NADH [cytosol] + Ubiquinone-8 [cytosol] → 3.5 H+ [periplasm] + NAD+ [cytosol] + Ubiquinol-8 [cytosol] | several | - | - | -
NO3R1pp: Nitrate reductase (Ubiquinol-8), periplasmatic | 2 H+ [cytosol] + Nitrate [cytosol] + Ubiquinol-8 [cytosol] → H2O [cytosol] + 2 H+ [periplasm] + Nitrite [cytosol] + Ubiquinone-8 [cytosol] | several | - | - | -
NO3rPuqpp: Respiratory nitrate reductase, periplasmic (Ubiquinol), periplasmatic | Nitrate [periplasm] + Ubiquinol-8 [cytosol] → H2O [periplasm] + Nitrite [periplasm] + Ubiquinone-8 [cytosol] | several | - | - | -
SNG3PQOR: sn-glycerol 3-phosphate:quinone oxidoreductase | Glycerol 3-phosphate + Chinone ⇌ Dihydroxyacetone phosphate + Hydroquinone | cytosol | - | WP_000448169.1 | -